# ABC transporters - Rhodococcus pyridinivorans TG9
KEGG pathway rby02010
Organism: Rhodococcus pyridinivorans TG9 (Prokaryotes > Bacteria > Actinomycetota > Rhodococcus)
Projected from a reference pathway through KEGG orthologs, so not all of it need apply to this organism.
Class: Environmental Information Processing > Membrane transport

The ATP-binding cassette (ABC) transporters form one of the largest known protein families, and are widespread in bacteria, archaea, and eukaryotes. They couple ATP hydrolysis to active transport of a wide variety of substrates such as ions, sugars, lipids, sterols, peptides, proteins, and drugs. The structure of a prokaryotic ABC transporter usually consists of three components; typically two integral membrane proteins each having six transmembrane segments, two peripheral proteins that bind and hydrolyze ATP, and a periplasmic (or lipoprotein) substrate-binding protein. Many of the genes for the three components form operons as in fact observed in many bacterial and archaeal genomes. On the other hand, in a typical eukaryotic ABC transporter, the membrane spanning protein and the ATP-binding protein are fused, forming a multi-domain protein with the membrane-spanning domain (MSD) and the nucleotide-binding domain (NBD).

Interactions and regulation (reference wiring, genes placed by orthology):
* Key: -> activation, -| inhibition, => induced expression, =| repressed expression, --- binding, -+- dissociation, ..> indirect effect, -/- lost interaction, ... state change.
* Sulfate/Thiosulfate is linked to the complex of CEJ39_17425 [cysA] + cysW + cysT (relation type not given)
* Orthophosphate is linked to the complex of CEJ39_06445 [pstB] + pstA + pstC + pstS (relation type not given)
* Lipopolysaccharide is linked to the complex of CEJ39_04045 [wzt] + CEJ39_04000 [wzm] (relation type not given)
* Alkanesulfonate is linked to the complex of CEJ39_07015 [ssuB]/CEJ39_03205 [ssuB] + CEJ39_07010 [ssuC]/CEJ39_03210 [ssuC] + CEJ39_07005 [ssuA]/CEJ39_03220 [ssuA] (relation type not given)
* Hemine is linked to the complex of CEJ39_03035 [hrtA]/CEJ39_05550 [hrtA] + CEJ39_05545 [hrtB]/CEJ39_03040 [hrtB] (relation type not given)
* Fe3+ is linked to the complex of CEJ39_18830 [afuC] + CEJ39_18835 [afuB] + CEJ39_18840 [afuA] (relation type not given)
* Molybdate is linked to the complex of CEJ39_02820 [modC] + modB + modA (relation type not given)
* L-Glutamate is linked to the complex of CEJ39_12295 [gluA] + CEJ39_12280 [gluD] + CEJ39_12285 [gluC] + CEJ39_12290 [gluB] (relation type not given)
* Maltose/Maltodextrin is linked to CEJ39_02550 [msmX]/CEJ39_09225 [msmX]/CEJ39_08695 [msmX] (relation type not given)
* Betaine/Choline/L-Proline is linked to the complex of CEJ39_02290 [opuA] + CEJ39_02295 [opuBD]/CEJ39_02300 [opuBD] + CEJ39_09265 [opuC]/CEJ39_02285 [opuC] (relation type not given)
* Galactose oligosaccharide/Cyclomaltodextrin/Maltodextrin is linked to CEJ39_02550 [msmX]/CEJ39_09225 [msmX]/CEJ39_08695 [msmX] (relation type not given)
* L-Valine/L-Leucine/L-Isoleucine is linked to the complex of CEJ39_23150 [livF]/CEJ39_15770 [livF] + CEJ39_23155 [livG]/CEJ39_15765 [livG] + CEJ39_23160 [livH]/CEJ39_15760 [livM] + CEJ39_15755 [livH]/CEJ39_23160 [livH] + CEJ39_15775 [livK] (relation type not given)
* Melibiose/Raffinose/Isomaltotriose is linked to CEJ39_02550 [msmX]/CEJ39_09225 [msmX]/CEJ39_08695 [msmX] (relation type not given)
* Mannitol/D-Sorbitol is linked to the complex of CEJ39_02550 [msmX]/CEJ39_09225 [msmX]/CEJ39_08695 [msmX] + CEJ39_08700 [smoG] + CEJ39_08705 [smoF] + CEJ39_08710 [smoE] (relation type not given)
* D-Methionine is linked to the complex of CEJ39_15935 [metN] + CEJ39_15930 [metI] + CEJ39_15940 [metQ] (relation type not given)
* Urea is linked to the complex of urtE + urtD + urtC + urtB + urtA (relation type not given)
* Sucrose/Maltose/alpha,alpha-Trehalose is linked to CEJ39_02550 [msmX]/CEJ39_09225 [msmX]/CEJ39_08695 [msmX] (relation type not given)
* alpha,alpha-Trehalose/Maltose is linked to the complex of CEJ39_09220 [thuG]/CEJ39_02535 [thuG] + CEJ39_02540 [thuF]/CEJ39_09215 [thuF] + CEJ39_02545 [thuE]/CEJ39_09210 [thuE] (relation type not given)
* Cellobiose is linked to CEJ39_02550 [msmX]/CEJ39_09225 [msmX]/CEJ39_08695 [msmX] (relation type not given)
* alpha-1,5-L-Arabinobiose/alpha-1,5-L-Arabinotriose/alpha-1,5-L-Arabinotetraose is linked to CEJ39_02550 [msmX]/CEJ39_09225 [msmX]/CEJ39_08695 [msmX] (relation type not given)
* Chitobiose is linked to CEJ39_02550 [msmX]/CEJ39_09225 [msmX]/CEJ39_08695 [msmX] (relation type not given)
* Phospholipid is linked to the complex of CEJ39_19960 [mlaF] + CEJ39_05845 [mlaE] group (CEJ39_05845 [mlaE], CEJ39_05850 [mlaE], CEJ39_19950 [mlaE], CEJ39_19955 [mlaE]) + CEJ39_05855 [mlaD] group (CEJ39_05855 [mlaD], CEJ39_05860 [mlaD], CEJ39_05865 [mlaD], CEJ39_05870 [mlaD], CEJ39_05875 [mlaD], CEJ39_05880 [mlaD], CEJ39_19920 [mlaD], CEJ39_19925 [mlaD], CEJ39_19935 [mlaD], CEJ39_19940 [mlaD], CEJ39_19930 [mlaD], CEJ39_19945 [mlaD]) (relation type not given)
* Manganese is linked to the complex of CEJ39_12090 [mntA] + CEJ39_12085 [mntB] + CEJ39_12095 [mntC] (relation type not given)
* Coelichelin/Fe-enterobactin is linked to the complex of CEJ39_16195 [fagD] group (CEJ39_16195 [fagD], CEJ39_15925 [fagD], CEJ39_09925 [fagD], CEJ39_17890 [fagD], CEJ39_06185 [fagD]) + CEJ39_09930 [fepD]/CEJ39_15220 [fepD]/CEJ39_21215 [fepD] + CEJ39_09940 [fepC]/CEJ39_15230 [fepC]/CEJ39_21205 [fepC] + CEJ39_09935 [fepG]/CEJ39_15225 [fepG]/CEJ39_21210 [fepG] (relation type not given)
* D-Glucose/D-Mannose is linked to CEJ39_02550 [msmX]/CEJ39_09225 [msmX]/CEJ39_08695 [msmX] (relation type not given)
* Adenosine/Inosine/Uridine is linked to the complex of CEJ39_08835 [bmpA] + CEJ39_08840 [nupC] + CEJ39_08850 [nupA] + CEJ39_08845 [nupB] (relation type not given)
* AI-2/D-Ribose/D-Xylose is linked to the complex of CEJ39_09980 [rbsA] + CEJ39_09985 [rbsC] + CEJ39_09975 [rbsB] (relation type not given)
* Cobalt ion is linked to CEJ39_14040 [cbiM]/CEJ39_22625 [cbiM] (relation type not given)
* Nickel is linked to CEJ39_14040 [cbiM]/CEJ39_22625 [cbiM] (relation type not given)
* Biotin is linked to the complex of CEJ39_12240 [bioN] + CEJ39_12245 [bioM] + CEJ39_12250 [bioY] (relation type not given)
* Biotin is linked to the complex of CEJ39_10045 [ecfT] + CEJ39_12250 [bioY] (relation type not given)
* sn-Glycerol 3-phosphate is linked to the complex of CEJ39_22945 [ugpC] + CEJ39_22955 [ugpE] + CEJ39_22960 [ugpA] + CEJ39_22950 [ugpB] (relation type not given)

Genes:
* CEJ39_17440: sulfate ABC transporter substrate-binding protein [K23163]
* cysT (CEJ39_17435): sulfate ABC transporter permease subunit CysT [K02046]
* cysW (CEJ39_17430): sulfate ABC transporter permease subunit CysW [K02047]
* CEJ39_17425: sulfate ABC transporter ATP-binding protein [K02045; EC 7.3.2.3]
* CEJ39_07005: ABC transporter substrate-binding protein [K15553]
* CEJ39_03220: nitrate ABC transporter substrate-binding protein [K15553]
* CEJ39_07010: ABC transporter permease [K15554]
* CEJ39_03210: ABC transporter permease [K15554]
* CEJ39_07015: sulfonate ABC transporter ATP-binding protein [K15555; EC 7.6.2.14]
* CEJ39_03205: sulfonate ABC transporter ATP-binding protein [K15555; EC 7.6.2.14]
* modA (CEJ39_02830): molybdate ABC transporter substrate-binding protein [K02020]
* modB (CEJ39_02825): molybdate ABC transporter permease subunit [K02018]
* CEJ39_02820: molybdenum ABC transporter ATP-binding protein [K02017; EC 7.3.2.5]
* CEJ39_18840: iron ABC transporter substrate-binding protein [K02012]
* CEJ39_18835: iron ABC transporter permease [K02011]
* CEJ39_18830: ABC transporter ATP-binding protein [K02010; EC 7.2.2.7]
* CEJ39_09265: ABC transporter substrate-binding protein [K05845]
* CEJ39_02285: glycine/betaine ABC transporter substrate-binding protein [K05845]
* CEJ39_02295: ABC transporter permease [K05846]
* CEJ39_02300: ABC transporter permease [K05846]
* CEJ39_02290: proline/glycine betaine ABC transporter ATP-binding protein [K05847; EC 7.6.2.9]
* CEJ39_02550: ABC transporter ATP-binding protein [K10112; EC 7.5.2.-]
* CEJ39_09225: ABC transporter ATP-binding protein [K10112; EC 7.5.2.-]
* CEJ39_08695: sugar ABC transporter ATP-binding protein [K10112; EC 7.5.2.-]
* CEJ39_08710: sugar ABC transporter substrate-binding protein [K10227]
* CEJ39_08705: sugar ABC transporter permease [K10228]
* CEJ39_08700: carbohydrate ABC transporter permease [K10229]
* CEJ39_02545: ABC transporter substrate-binding protein [K10236]
* CEJ39_09210: ABC transporter substrate-binding protein [K10236]
* CEJ39_02540: sugar ABC transporter permease [K10237]
* CEJ39_09215: ABC transporter permease [K10237]
* CEJ39_09220: carbohydrate ABC transporter permease [K10238]
* CEJ39_02535: carbohydrate ABC transporter permease [K10238]
* CEJ39_05855: Mce family protein [K02067]
* CEJ39_05860: mammalian cell entry protein [K02067]
* CEJ39_05865: mammalian cell entry protein [K02067]
* CEJ39_05870: mammalian cell entry protein [K02067]
* CEJ39_05875: mammalian cell entry protein [K02067]
* CEJ39_05880: MCE family protein [K02067]
* CEJ39_19920: MCE family protein [K02067]
* CEJ39_19925: mammalian cell entry protein [K02067]
* CEJ39_19935: ABC transporter substrate-binding protein [K02067]
* CEJ39_19940: MCE family protein [K02067]
* CEJ39_19930: mammalian cell entry protein [K02067]
* CEJ39_19945: mammalian cell entry protein [K02067]
* CEJ39_05845: ABC transporter permease [K02066]
* CEJ39_05850: ABC transporter permease [K02066]
* CEJ39_19950: ABC transporter permease [K02066]
* CEJ39_19955: ABC transporter permease [K02066]
* CEJ39_19960: ABC transporter ATP-binding protein [K02065]
* CEJ39_08835: BMP family ABC transporter substrate-binding protein [K07335]
* CEJ39_08845: ABC transporter permease [K23535]
* CEJ39_08840: ABC transporter permease [K23536]
* CEJ39_08850: sugar-transporting ATPase [K23537]
* CEJ39_09975: sugar ABC transporter substrate-binding protein [K10439]
* CEJ39_09985: ABC transporter permease [K10440]
* CEJ39_09980: sugar ABC transporter ATP-binding protein [K10441; EC 7.5.2.7]
* CEJ39_22950: ABC transporter substrate-binding protein [K05813]
* CEJ39_22960: sugar ABC transporter permease [K05814]
* CEJ39_22955: carbohydrate ABC transporter permease [K05815]
* CEJ39_22945: sugar ABC transporter ATP-binding protein [K05816; EC 7.6.2.10]
* pstS (CEJ39_06430): phosphate ABC transporter substrate-binding protein PstS [K02040]
* pstC (CEJ39_06435): phosphate ABC transporter permease subunit PstC [K02037]
* pstA (CEJ39_06440): phosphate ABC transporter, permease protein PstA [K02038]
* CEJ39_06445: phosphate ABC transporter ATP-binding protein [K02036; EC 7.3.2.1]
* CEJ39_12290: glutamate-binding protein [K10005]
* CEJ39_12285: amino acid ABC transporter permease [K10006]
* CEJ39_12280: amino acid ABC transporter permease [K10007]
* CEJ39_12295: amino acid ABC transporter ATP-binding protein [K10008; EC 7.4.2.1]
* CEJ39_15775: amino acid ABC transporter substrate-binding protein [K01999]
* CEJ39_15755: branched-chain amino acid ABC transporter permease [K01997]
* CEJ39_23160: ABC transporter permease [K01997, K01998]
* CEJ39_15760: branched-chain amino acid ABC transporter permease [K01998]
* CEJ39_23155: ABC transporter ATP-binding protein [K01995]
* CEJ39_15765: ABC transporter ATP-binding protein [K01995]
* CEJ39_23150: ABC transporter ATP-binding protein [K01996]
* CEJ39_15770: ABC transporter ATP-binding protein [K01996]
* CEJ39_15940: ABC transporter substrate-binding protein [K02073]
* CEJ39_15930: metal ABC transporter permease [K02072]
* CEJ39_15935: methionine ABC transporter ATP-binding protein [K02071]
* urtA (CEJ39_20660): urea ABC transporter substrate-binding protein [K11959]
* urtB (CEJ39_20665): branched-chain amino acid ABC transporter permease [K11960]
* urtC (CEJ39_20670): urea ABC transporter permease subunit UrtC [K11961]
* urtD (CEJ39_20675): ABC transporter ATP-binding protein [K11962]
* urtE (CEJ39_20680): ABC transporter ATP-binding protein [K11963]
* CEJ39_16195: ABC transporter substrate-binding protein [K25286]
* CEJ39_15925: iron ABC transporter substrate-binding protein [K25286]
* CEJ39_09925: ABC transporter substrate-binding protein [K25286]
* CEJ39_17890: iron siderophore-binding protein [K25286]
* CEJ39_06185: ABC transporter substrate-binding protein [K25286]
* CEJ39_09930: iron ABC transporter permease [K23186]
* CEJ39_15220: iron ABC transporter [K23186]
* CEJ39_21215: iron ABC transporter permease [K23186]
* CEJ39_09935: ABC transporter permease [K23187]
* CEJ39_15225: iron ABC transporter [K23187]
* CEJ39_21210: hypothetical protein [K23187]
* CEJ39_09940: ABC transporter ATP-binding protein [K23188; EC 7.2.2.17, 7.2.2.-]
* CEJ39_15230: ABC transporter ATP-binding protein [K23188; EC 7.2.2.17, 7.2.2.-]
* CEJ39_21205: ABC transporter ATP-binding protein [K23188; EC 7.2.2.17, 7.2.2.-]
* CEJ39_12095: metal ABC transporter substrate-binding protein [K11601]
* CEJ39_12085: metal ABC transporter permease [K11602]
* CEJ39_12090: ABC transporter [K11603; EC 7.2.2.5]
* CEJ39_14040: cobalamin biosynthesis protein CbiM [K02007]
* CEJ39_22625: cobalamin biosynthesis protein CbiM [K02007]
* CEJ39_12250: BioY family transporter [K03523]
* CEJ39_12240: cobalt ABC transporter [K16783]
* CEJ39_12245: ABC transporter ATP-binding protein [K16784; EC 7.6.2.-]
* CEJ39_10045: energy-coupling factor transporter transmembrane protein EcfT [K16785]
* CEJ39_04000: sugar ABC transporter permease [K09690]
* CEJ39_04045: ABC transporter ATP-binding protein [K09691; EC 7.5.2.14]
* CEJ39_05545: ABC transporter permease [K09813]
* CEJ39_03040: ABC transporter permease [K09813]
* CEJ39_03035: ABC transporter ATP-binding protein [K09814; EC 7.6.2.-]
* CEJ39_05550: ABC transporter ATP-binding protein [K09814; EC 7.6.2.-]
* CEJ39_18150: ABC transporter permease [K09811]
* ftsE (CEJ39_18155): cell division ATP-binding protein FtsE [K09812]
* CEJ39_04255: ABC transporter ATP-binding protein [K18887]
* CEJ39_04260: ABC transporter ATP-binding protein [K18888]
* cydC (CEJ39_06375): thiol reductant ABC exporter subunit CydC [K16012]
* CEJ39_14510: hypothetical protein [K16012]
* CEJ39_14515: hypothetical protein [K16013]
* cydD (CEJ39_06370): thiol reductant ABC exporter subunit CydD [K16013]
* CEJ39_00810: ABC transporter [K18230]
